One subsystem of GCA_003086375-draft (mjrimon/Sulfolobus-panGEM), a genome-scale metabolic model of an organism or community that the file does not name: 12 reactions and 2 genes.

reaction | equation | compartment | EC | gene rule | PMID
alpha-D-Glucose 1-phosphate 1,6-phosphomutase | Glucose-1-phosphate ⇌ D-glucose-6-phosphate | cytosol | 5.4.2.2, 2.7.5.1 | PVU71146.1 | -
D-Ribose 1,5-phosphomutase | Ribose 1-phosphate ⇌ ribose-5-phosphate | cytosol | 5.4.2.2, 2.7.5.1 | PVU71146.1 | -
ATP:beta-D-glucose 6-phosphotransferase | ATP + beta-D-Glucose → H+ + ADP + beta-D-Glucose 6-phosphate | cytosol | 2.7.1.1, 2.7.1.2 | - | -
alpha-D-glucose 1,6-phosphomutase | Glucose-1-phosphate ⇌ beta-D-Glucose 6-phosphate | cytosol | 5.4.2.2, 2.7.5.1 | PVU71146.1 | -
alpha-D-Hexose 1-phosphate 1,6-phosphomutase | alpha-D-Hexose 1-phosphate ⇌ alpha-D-Hexose 6-phosphate | cytosol | 5.4.2.2, 2.7.5.1 | PVU71146.1 | -
Amylomaltase (maltotriose) | Maltose + Amylotriose ⇌ D-Glucose + Maltotetraose | cytosol | 3.2.1.33, 2.4.1.25, 2.4.1.3 | PVU71011.1 | -
ATP:D-glucose 6-phosphotransferase | D-Glucose + ATP → H+ + ADP + D-glucose-6-phosphate | cytosol | 2.7.1.1, 2.7.1.2 | - | -
Amylomaltase (maltotetraose) | Maltose + Maltotetraose ⇌ D-Glucose + Maltopentaose | cytosol | 3.2.1.33, 2.4.1.25, 2.4.1.3 | PVU71011.1 | -
Amylomaltase (maltopentaose) | Maltose + Maltopentaose ⇌ D-Glucose + Maltohexaose | cytosol | 3.2.1.33, 2.4.1.25, 2.4.1.3 | PVU71011.1 | -
Amylomaltase (maltohexaose) | Maltose + Maltohexaose ⇌ D-Glucose + Maltoheptaose | cytosol | 3.2.1.33, 2.4.1.25, 2.4.1.3 | PVU71011.1 | -
D-Ribose 1,5-phosphomutase | Ribose 1-phosphate ⇌ alpha-D-Ribose 5-phosphate | cytosol | 5.4.2.2, 2.7.5.1 | PVU71146.1 | -
ATP:alpha-D-glucose 6-phosphotransferase | ATP + ALPHA-D-GLUCOSE → H+ + ADP + 6-O-phosphonato-alpha-D-glucopyranose | cytosol | 2.7.1.1, 2.7.1.2 | - | -

Subsystem: glycogen degradation I